photorespiration III in an organism or community that the file does not name
Subsystem of L_lactis_310 (DriesClose/Validation-PaRMMoSaHN), a genome-scale metabolic model of an organism or community that the file does not name. It holds 9 reactions and 4 genes.

1. Glycolate:NAD+ oxidoreductase (rxn00512_c0), EC 1.1.1.29
   NAD + Glycolate -> H+ + Glyoxalate + NADH  (cytosol)
   Genes: MAHDIM_03335
   KEGG R00717; MetaNetX MNXR100331

2. L-Serine:glyoxylate aminotransferase (rxn00424_c0), EC 2.6.1.45
   Glyoxalate + L-Serine <-> Glycine + Hydroxypyruvate  (cytosol)
   Genes: MAHDIM_02840
   KEGG R00588; MetaNetX MNXR104361

3. 5,10-Methylenetetrahydrofolate:glycine hydroxymethyltransferase (rxn00692_c0), EC 2.1.2.1
   H2O + Glycine + 5-10-Methylenetetrahydrofolate <-> L-Serine + Tetrahydrofolate  (cytosol)
   Genes: MAHDIM_03505
   KEGG R00945; MetaNetX MNXR100142

4. 5,10-methylenetetrahydromethanopterin:glycine hydroxymethyltransferase (rxn15964_c0), EC 2.1.2.1
   L-Serine + H4MPT -> H2O + Glycine + 5,10-Methylenetetrahydromethanopterin  (cytosol)
   Genes: MAHDIM_03505 Closed in the default model.

5. D-Glycerate:NAD+ 2-oxidoreductase (rxn01011_c0), EC 1.1.1.29
   NAD + Glycerate <-> H+ + NADH + Hydroxypyruvate  (cytosol)
   Genes: MAHDIM_03335
   KEGG R01388; MetaNetX MNXR100325

6. ATP:(R)-glycerate 3-phosphotransferase (rxn01102_c0), EC 2.7.1.31
   ATP + Glycerate -> H+ + 3-Phosphoglycerate + ADP  (cytosol)
   Genes: MAHDIM_05030
   KEGG R01514; MetaNetX MNXR100328

7. ATP:(R)-glycerate 2-phosphotransferase (rxn08647_c0), EC 2.7.1.31
   ATP + Glycerate -> H+ + ADP + 2-Phospho-D-glycerate  (cytosol)
   Genes: MAHDIM_05030
   KEGG R08572; MetaNetX MNXR100329

8. Glycolate oxidase (rxn08655_c0), EC 1.1.99.14
   Glycolate + Ubiquinone-8 -> Glyoxalate + Ubiquinol-8  (cytosol)

9. Glycolate:(FAD) 2-oxidoreductase (rxn11933_c0), EC 1.1.99.14
   H+ + FAD + Glycolate -> Glyoxalate + FADH2  (cytosol)